One subsystem of AGORA2 Escherichia coli 174750, a genome-scale metabolic model of Escherichia coli 174750, version 2.01: 15 reactions and 21 genes.

1. 4-amino-5-hydroxymethyl-2-methylpyrimidine synthetase
   5-amino-1-(5-phospho-D-ribosyl)imidazole + H2O => 4-Amino-5-hydroxymethyl-2-methylpyrimidine + glycolaldehyde + 0.5 O2 + phosphate  (cytosol)
   Genes: EC174750_RS02220

2. hydroxymethylpyrimidine kinase (ATP), EC 2.7.1.49
   4-Amino-5-hydroxymethyl-2-methylpyrimidine + ATP => 4-Amino-2-methyl-5-phosphomethylpyrimidine + ADP + H+  (cytosol)
   Genes: EC174750_RS11985

3. phosphomethylpyrimidine kinase, EC 2.7.4.7
   4-Amino-2-methyl-5-phosphomethylpyrimidine + ATP => 2-Methyl-4-amino-5-hydroxymethylpyrimidine diphosphate + ADP  (cytosol)
   Genes: 1125634.3.2663_18.peg

4. thiamine-phosphate diphosphorylase, EC 2.5.1.3
   2-Methyl-4-amino-5-hydroxymethylpyrimidine diphosphate + 4-Methyl-5-(2-phosphoethyl)-thiazole + H+ => Diphosphate + Thiamin monophosphate  (cytosol)
   Genes: EC174750_RS02225

5. Thiamin Phosphatase, EC 3.1.3.1, 3.1.3.100, 3.1.3.2
   H2O + Thiamin monophosphate => phosphate + Thiamin  (cytosol)

6. thiamine kinase, EC 2.7.1.89
   ATP + Thiamin => ADP + H+ + Thiamin monophosphate  (cytosol)
   Genes: EC174750_RS0125360 or WP_001116551.1

7. thiamine-phosphate kinase, EC 2.7.4.16
   ATP + Thiamin monophosphate => ADP + Thiamine diphosphate  (cytosol)
   Genes: EC174750_RS20040 or WP_000742107.1

8. Thiamine-phosphate diphosphorylase
   2-Methyl-4-amino-5-hydroxymethylpyrimidine diphosphate + 4-Methyl-5-[2-(phosphonooxy)ethyl]-1,3-thiazole-2-carboxylate + 2 H+ <=> CO2 + Diphosphate + Thiamin monophosphate  (cytosol)
   Genes: 1125634.3.4778_5.peg

9. thiaminase, EC 3.5.99.2
   H2O + Thiamin => 4-Amino-5-hydroxymethyl-2-methylpyrimidine + 4-Methyl-5-(2-hydroxyethyl)-thiazole + H+  (cytosol)
   Genes: WP_000766900.1 or EC174750_RS18845 or WP_001237072.1

10. hydroxyethylthiazole kinase, EC 2.7.1.50
   4-Methyl-5-(2-hydroxyethyl)-thiazole + ATP => 4-Methyl-5-(2-phosphoethyl)-thiazole + ADP + H+  (cytosol)
   Genes: WP_001195564.1 or EC174750_RS11980

11. 4-amino-2-methyl-5-phosphomethylpyrimidine synthetase
   5-amino-1-(5-phospho-D-ribosyl)imidazole + H2O + NAD+ => 4-Amino-2-methyl-5-phosphomethylpyrimidine + 2 Formate + 3 H+ + NADH  (cytosol)

12. 4-amino-2-methyl-5-phosphomethylpyrimidine synthetase
   5-amino-1-(5-phospho-D-ribosyl)imidazole + S-Adenosyl-L-methionine => 4-Amino-2-methyl-5-phosphomethylpyrimidine + carbon monoxide + 5-Deoxyadenosine + Formate + 2 H+ + L-methionine  (cytosol)
   Genes: 1125634.3.4779_16.peg

13. tRNA uracil 4-sulfurtransferase
   Adenylyl-[ThiS protein] + S-sulfanylcysteine-[IscS protein] + NADPH <=> AMP + HS-[IscS protein] + NADP+ + Thiocarboxy-[ThiS protein]  (cytosol)
   Genes: 1125634.3.926_21.peg

14. Thiazole synthase
   1-deoxy-D-xylulose 5-phosphate + Iminoglycine + Thiocarboxy-[ThiS protein] <=> 2-[(2R,5Z)-2-Carboxy-4-methylthiazol-5(2H)-ylidene]ethyl phosphate + 2 H2O + H+ + [ThiS protein]  (cytosol)
   Genes: 1125634.3.4775.peg

15. thiazole phosphate synthesis
   ATP + L-cysteine + 1-deoxy-D-xylulose 5-phosphate + L-tyrosine => 4-Hydroxy-benzyl alcohol + 4-Methyl-5-(2-phosphoethyl)-thiazole + L-alanine + AMP + CO2 + H2O + H+ + Diphosphate  (cytosol)
   Genes: EC174750_RS02230 and unknown genes and EC174750_RS02240 and (EC174750_RS02235 or WP_001166232.1)

Genes: EC174750_RS02220, 1125634.3.4779_16.peg, 1125634.3.4775.peg, WP_001195564.1, EC174750_RS11980, EC174750_RS11985, 1125634.3.2663_18.peg, 1125634.3.926_21.peg, EC174750_RS02230, EC174750_RS02240, EC174750_RS02235, WP_001166232.1, EC174750_RS0125360, WP_001116551.1, WP_000766900.1, EC174750_RS18845, WP_001237072.1, EC174750_RS20040, WP_000742107.1, EC174750_RS02225, 1125634.3.4778_5.peg

Subsystem: Thiamine metabolism